D-Glutamine and D-glutamate metabolism in an organism or community that the file does not name
Subsystem of model_aferrooxidans_tese (ruirnunes/MicrobialCommunity), a genome-scale metabolic model of an organism or community that the file does not name. It holds 6 reactions and 17 genes.

1. ATP + UDP-N-acetylmuramate + L-Alanine => ADP + Orthophosphate + UDP-N-acetylmuramoyl-L-alanine (R03193__cytop), EC 2.1.1.107
   L-Alanine + ATP + UDP-N-acetylmuramate -> ADP + Orthophosphate + UDP-N-acetylmuramoyl-L-alanine  (cytoplasmic)
   Genes: Afer_0251

2. ATP + UDP-N-acetylmuramoyl-L-alanine + D-Glutamate => ADP + Orthophosphate + UDP-N-acetylmuramoyl-L-alanyl-D-glutamate (R02783__cytop), EC 6.3.2.9
   D-Glutamate + ATP + UDP-N-acetylmuramoyl-L-alanine -> ADP + UDP-N-acetylmuramoyl-L-alanyl-D-glutamate + Orthophosphate  (cytoplasmic)
   Genes: Afer_1247

3. L-Glutamine + H2O => L-Glutamate + Ammonia (R00256__cytop), EC 4.3.3.6, 6.3.5.13, 1.4.1.14, 1.4.1.13, 3.5.1.2, 6.3.4.2, 4.3.2.10, 1.4.7.1, 3.5.1.38, 6.3.5.2, 6.3.5.5, 6.3.5.4
   L-Glutamine + H2O -> Ammonia + L-Glutamate  (cytoplasmic)
   Genes: Afer_1108 or Afer_1700 or Afer_1953 or Afer_1108 or Afer_1221 or Afer_1220 or Afer_1106 or Afer_1135 or Afer_1699 or Afer_1988 or Afer_1220 or Afer_1987 or Afer_0460 or Afer_1450 or Afer_1442

4. L-Glutamate <=> D-Glutamate (R00260__cytop), EC 5.1.1.3
   L-Glutamate <-> D-Glutamate  (cytoplasmic)
   Genes: Afer_1752

5. L-Glutamate + NADP+ + H2O <=> 2-Oxoglutarate + Ammonia + NADPH + H+ (R00248__cytop), EC 1.4.1.4, 1.4.1.3, 1.4.1.13
   NADP+ + L-Glutamate + H2O <-> NADPH + Ammonia + 2-Oxoglutarate + H+  (cytoplasmic)
   Genes: Afer_1987 or Afer_1450

6. L-Glutamate + NAD+ + H2O <=> 2-Oxoglutarate + Ammonia + NADH + H+ (R00243__cytop), EC 1.4.1.2, 1.4.1.3, 1.4.1.14
   NAD+ + L-Glutamate + H2O <-> Ammonia + NADH + 2-Oxoglutarate + H+  (cytoplasmic)
   Genes: Afer_0272